Folate biosynthesis - Rhodococcus sp. NyZ502
KEGG pathway rhny00790
Organism: Rhodococcus sp. NyZ502 (Prokaryotes > Bacteria > Actinomycetota > Rhodococcus)
Derived from the reference map by orthology, which does not show that the pathway is active here.
Only part of this genome's gene assignments is listed here.
Class: Metabolism > Metabolism of cofactors and vitamins

[Tetrahydrofolate biosynthesis, GTP => THF (module M00126, partly present)]
1. GTP => Formamidopyrimidine nucleoside triphosphate. GTP + H2O <=> Formamidopyrimidine nucleoside triphosphate (R00428, EC 3.5.4.16). Catalysed by GTP cyclohydrolase IA: folE (ACBG85_03505).
2. Formamidopyrimidine nucleoside triphosphate => 2,5-Diaminopyrimidine nucleoside triphosphate. Formamidopyrimidine nucleoside triphosphate + H2O <=> 2,5-Diaminopyrimidine nucleoside triphosphate + Formate (R05046, EC 3.5.4.16). Catalysed by GTP cyclohydrolase IA: folE.
3. 2,5-Diaminopyrimidine nucleoside triphosphate <=> 2,5-Diamino-6-(5'-triphosphoryl-3',4'-trihydroxy-2'-oxopentyl)-amino-4-oxopyrimidine (R05048, EC 3.5.4.16). Catalysed by GTP cyclohydrolase IA: folE.
4. 2,5-Diamino-6-(5'-triphosphoryl-3',4'-trihydroxy-2'-oxopentyl)-amino-4-oxopyrimidine => 7,8-Dihydroneopterin 3'-triphosphate. 7,8-Dihydroneopterin 3'-triphosphate + H2O <=> 2,5-Diamino-6-(5'-triphosphoryl-3',4'-trihydroxy-2'-oxopentyl)-amino-4-oxopyrimidine (R04639, EC 3.5.4.16). Catalysed by GTP cyclohydrolase IA: folE.
5. 7,8-Dihydroneopterin 3'-triphosphate => Dihydroneopterin phosphate. Reaction R04638.
6. Dihydroneopterin phosphate => 7,8-Dihydroneopterin. Reaction R04621.
  Alternative to steps 5-6: 7,8-Dihydroneopterin 3'-triphosphate => 7,8-Dihydroneopterin. 7,8-Dihydroneopterin 3'-triphosphate + 3 H2O <=> 7,8-Dihydroneopterin + 3 Orthophosphate (R04620, EC 3.1.3.1). Catalysed by alkaline phosphatase: phoA (ACBG85_09875); alkaline phosphatase D: ACBG85_23985.
7. 7,8-Dihydroneopterin => 6-(Hydroxymethyl)-7,8-dihydropterin. 7,8-Dihydroneopterin <=> Glycolaldehyde + 6-(Hydroxymethyl)-7,8-dihydropterin (R03504, EC 4.1.2.25). Catalysed by 7,8-dihydroneopterin aldolase/epimerase/oxygenase: folB (ACBG85_03515).
8. 6-(Hydroxymethyl)-7,8-dihydropterin => 6-Hydroxymethyl-7,8-dihydropterin diphosphate. ATP + 6-(Hydroxymethyl)-7,8-dihydropterin <=> AMP + 6-Hydroxymethyl-7,8-dihydropterin diphosphate (R03503, EC 2.7.6.3). Catalysed by 2-amino-4-hydroxy-6-hydroxymethyldihydropteridine diphosphokinase: folK (ACBG85_03520).
9. From the product of step 7: 6-(Hydroxymethyl)-7,8-dihydropterin => Dihydropteroate. 6-(Hydroxymethyl)-7,8-dihydropterin + 4-Aminobenzoate <=> Dihydropteroate + H2O (R03066, EC 2.5.1.15). Catalysed by dihydropteroate synthase: folP (ACBG85_03510).
10. From the product of step 8: 6-Hydroxymethyl-7,8-dihydropterin diphosphate => Dihydropteroate. 6-Hydroxymethyl-7,8-dihydropterin diphosphate + 4-Aminobenzoate <=> Diphosphate + Dihydropteroate (R03067, EC 2.5.1.15). Catalysed by dihydropteroate synthase: folP.
11. Dihydropteroate => Dihydrofolate. Reaction R02237.
12. Dihydrofolate <=> Tetrahydrofolate. Reaction R00936 or R00939.

[Further reactions]
  GTP => (8S)-3',8-Cyclo-7,8-dihydroguanosine 5'-triphosphate. GTP + S-Adenosyl-L-methionine + Reduced acceptor <=> (8S)-3',8-Cyclo-7,8-dihydroguanosine 5'-triphosphate + 5'-Deoxyadenosine + L-Methionine + Acceptor (R09394, EC 4.1.99.22). Catalysed by GTP 3',8-cyclase: moaA (ACBG85_11320).
  (8S)-3',8-Cyclo-7,8-dihydroguanosine 5'-triphosphate => Precursor Z. (8S)-3',8-Cyclo-7,8-dihydroguanosine 5'-triphosphate + H2O <=> Precursor Z + Diphosphate (R11372, EC 4.6.1.17). Catalysed by cyclic pyranopterin monophosphate synthase: moaCB (ACBG85_11310).
  7,8-Dihydroneopterin => 7,8-Dihydroxanthopterin. 7,8-Dihydroneopterin + Oxygen <=> 7,8-Dihydroxanthopterin + Formate + Glycolaldehyde (R11037, EC 1.13.11.81). Catalysed by 7,8-dihydroneopterin aldolase/epimerase/oxygenase: folB.
  7,8-Dihydroneopterin <=> 7,8-Dihydromonapterin (R11073, EC 5.1.99.8). Catalysed by 7,8-dihydroneopterin aldolase/epimerase/oxygenase: folB.
  Chorismate => 4-Amino-4-deoxychorismate. Chorismate + L-Glutamine <=> 4-Amino-4-deoxychorismate + L-Glutamate (R01716, EC 2.6.1.85). Catalysed by para-aminobenzoate synthetase: pabB (ACBG85_09230).
